One subsystem of AraGEM (desmondlun/MOST), a genome-scale metabolic model of Arabidopsis thaliana: 15 reactions and 24 genes.

1. histidinol-phosphate aminotransferase, putative, EC 2.6.1.9
   L-Histidinol phosphate + 2-Oxoglutarate_c <=> 3-(Imidazol-4-yl)-2-oxopropyl phosphate + L-Glutamate_c  (cytosol)
   Genes: HISN6B

2. 1-(5-Phospho-D-ribosyl)-ATP:pyrophosphate phosphoribosyl-transferase, EC 2.4.2.17
   ATP_c + 5-Phospho-alpha-D-ribose 1-diphosphate => Phosphoribosyl-ATP + Pyrophosphate_c  (cytosol)
   Genes: ATP-PRT2

3. histidine biosynthesis bifunctional protein (HISIE), EC 3.6.1.31
   Phosphoribosyl-ATP + H2O_c => Phosphoribosyl-AMP + Pyrophosphate_c  (cytosol)
   Genes: AT-IE

4. histidine biosynthesis bifunctional protein (HISIE), EC 3.6.1.31
   Phosphoribosyl-AMP + H2O_c => 5-(5-Phospho-D-ribosylaminoformimino)-1-(5-phosphoribosyl)-imidazole-4-carboxamide  (cytosol)
   Genes: AT-IE

5. N'-5'-phosphoribosyl-formimino-5-aminoimidazole-4- carboxamide ribonucleotide isomerase, EC 5.3.1.16
   5-(5-Phospho-D-ribosylaminoformimino)-1-(5-phosphoribosyl)-imidazole-4-carboxamide => N-(5'-Phospho-D-1'-ribulosylformimino)-5-amino-1-(5''-phospho-D-ribosyl)-4-imidazolecarboxamide  (cytosol)
   Genes: APG10

6. imidazole glycerol phosphate synthase hisHF, chloroplast / IGP synthase / ImGPP synthase / IGPS, EC 4.1.3.-
   N-(5'-Phospho-D-1'-ribulosylformimino)-5-amino-1-(5''-phospho-D-ribosyl)-4-imidazolecarboxamide + L-Glutamine_c => 1-(5'-Phosphoribosyl)-5-amino-4-imidazolecarboxamide + L-Glutamate_c + D-erythro-1-(Imidazol-4-yl)glycerol 3-phosphate  (cytosol)

7. imidazoleglycerol-phosphate dehydratase, putative, EC 4.2.1.19
   D-erythro-1-(Imidazol-4-yl)glycerol 3-phosphate => 3-(Imidazol-4-yl)-2-oxopropyl phosphate + H2O_c  (cytosol)
   Genes: HISN5B

8. copper amine oxidase, putative, EC 1.4.3.22
   1H-Imidazole-4-ethanamine + Oxygen_c + H2O_c => Imidazole-4-acetaldehyde + NH3_c + H2O2  (cytosol)

9. aldehyde dehydrogenase, mitochondrial (ALDH3), EC 1.2.1.3
   Imidazole-4-acetaldehyde + NAD+ + H2O_c => Imidazole-4-acetate + NADH + H+_c  (cytosol)
   Genes: ALDH2B7 or ALDH7B4 or ALDH2B4 or ALDH3I1

10. L-Histidinol-phosphate phosphohydrolase, EC 3.1.3.15
   L-Histidinol phosphate + H2O_c => L-Histidinol + Orthophosphate_c  (cytosol)

11. L-Histidinol:NAD+ oxidoreductase, EC 1.1.1.23
   L-Histidinol + NAD+ => L-Histidinal + NADH + H+_c  (cytosol)
   Genes: HDH

12. L-Histidinal:NAD+ oxidoreductase, EC 1.1.1.24
   L-Histidinal + H2O_c + 2 NAD+ => L-Histidine + 2 NADH + H+_c  (cytosol)
   Genes: NF

13. protein arginine N-methyltransferase family protein, EC 2.1.1.-
   L-Histidine + S-Adenosyl-L-methionine => N(pi)-Methyl-L-histidine + S-Adenosyl-L-homocysteine  (cytosol)
   Genes: AT1G50000 or PRMT1A or DIM1A or AT3G13180 or PRMT6 or AT3G27180 or PRMT7 or PRMT11 or AT5G57300 or DIM1B

14. histidyl-tRNA synthetase, putative / histidine--tRNA ligase, putative, EC 6.1.1.21
   ATP_c + L-Histidine + tRNA(His)_c => AMP_c + Pyrophosphate_c + L-Histidyl-tRNA(His)_c  (cytosol)
   Genes: AT3G02760 or HRS1

15. carboxy-lyase, EC 4.1.1.22
   L-Histidine => 1H-Imidazole-4-ethanamine + CO2_c  (cytosol)
   Genes: EMB1075

Subsystem: Histidine metabolism